One subsystem of AGORA2 Bacillus cereus FRI 35, a genome-scale metabolic model of Bacillus cereus FRI 35, version 2.01: 210 reactions and 255 genes (part 2 of 2).

- ATP [cytosol] + Glycyl-L-glutamate [extracellular space] + H2O [cytosol] => ADP [cytosol] + Glycyl-L-glutamate [cytosol] + H+ [cytosol] + phosphate [cytosol]. Glycyl-L-glutamate transport via ABC system, encoded by (BCK_RS07100 or BCK_RS03660 or BCK_RS02410 or BCK_RS07315) or (BCK_RS04155 or BCK_RS23540 or BCK_RS07325 or BCK_RS24100 or BCK_RS02420 or BCK_RS03670) or (BCK_RS07320 or BCK_RS02415 or BCK_RS03665 or BCK_RS04950 or BCK_RS07105) or (BCK_RS03680 or BCK_RS25040 or BCK_RS26725 or BCK_RS04970 or BCK_RS07285 or BCK_RS18025 or BCK_RS02430 or BCK_RS07125 or BCK_RS07310 or BCK_RS02400 or BCK_RS07280 or BCK_RS26005 or BCK_RS25835 or BCK_RS21235 or BCK_RS03975 or BCK_RS21075 or BCK_RS18020 or BCK_RS18015).
- Glycylleucine [extracellular space] + H+ [extracellular space] => Glycylleucine [cytosol] + H+ [cytosol]. Transport of Glycylleucine by the Apical Pept1 Amino Acid Transporters, encoded by (BCK_RS07100 or BCK_RS03660 or BCK_RS02410 or BCK_RS07315) or (BCK_RS23540 or BCK_RS04155 or BCK_RS03670 or BCK_RS24100 or BCK_RS07325 or BCK_RS02420) or (BCK_RS07105 or BCK_RS04950 or BCK_RS02415 or BCK_RS03665 or BCK_RS07320) or (BCK_RS07285 or BCK_RS02430 or BCK_RS07125 or BCK_RS18025 or BCK_RS04970 or BCK_RS03680 or BCK_RS25040 or BCK_RS26725 or BCK_RS21075 or BCK_RS18020 or BCK_RS18015 or BCK_RS21235 or BCK_RS03975 or BCK_RS07280 or BCK_RS26005 or BCK_RS25835 or BCK_RS07310 or BCK_RS02400).
- ATP [cytosol] + Glycyl-L-methionine [extracellular space] + H2O [cytosol] => ADP [cytosol] + Glycyl-L-methionine [cytosol] + H+ [cytosol] + phosphate [cytosol]. Glycyl-L-methionine transport via ABC system, encoded by (BCK_RS07100 or BCK_RS03660 or BCK_RS02410 or BCK_RS07315) or (BCK_RS03670 or BCK_RS02420 or BCK_RS24100 or BCK_RS07325 or BCK_RS23540 or BCK_RS04155) or (BCK_RS07105 or BCK_RS04950 or BCK_RS03665 or BCK_RS02415 or BCK_RS07320) or (BCK_RS03680 or BCK_RS25040 or BCK_RS26725 or BCK_RS04970 or BCK_RS07285 or BCK_RS18025 or BCK_RS02430 or BCK_RS07125 or BCK_RS07310 or BCK_RS02400 or BCK_RS07280 or BCK_RS26005 or BCK_RS25835 or BCK_RS21235 or BCK_RS03975 or BCK_RS21075 or BCK_RS18020 or BCK_RS18015).
- ATP [cytosol] + Glycylphenylalanine [extracellular space] + H2O [cytosol] => ADP [cytosol] + Glycylphenylalanine [cytosol] + H+ [cytosol] + phosphate [cytosol]. Glycyl-L-phenylalanine transport via ABC system, encoded by (BCK_RS03660 or BCK_RS07100 or BCK_RS07315 or BCK_RS02410) or (BCK_RS04155 or BCK_RS23540 or BCK_RS07325 or BCK_RS24100 or BCK_RS02420 or BCK_RS03670) or (BCK_RS04950 or BCK_RS07105 or BCK_RS07320 or BCK_RS03665 or BCK_RS02415) or (BCK_RS25835 or BCK_RS07280 or BCK_RS26005 or BCK_RS07310 or BCK_RS02400 or BCK_RS18015 or BCK_RS21075 or BCK_RS18020 or BCK_RS03975 or BCK_RS21235 or BCK_RS04970 or BCK_RS25040 or BCK_RS26725 or BCK_RS03680 or BCK_RS18025 or BCK_RS02430 or BCK_RS07125 or BCK_RS07285).
- ATP [cytosol] + Glycylproline [extracellular space] + H2O [cytosol] => ADP [cytosol] + Glycylproline [cytosol] + H+ [cytosol] + phosphate [cytosol]. Glycyl-L-proline transport via ABC system, encoded by (BCK_RS07315 or BCK_RS02410 or BCK_RS03660 or BCK_RS07100) or (BCK_RS04155 or BCK_RS23540 or BCK_RS07325 or BCK_RS24100 or BCK_RS02420 or BCK_RS03670) or (BCK_RS07320 or BCK_RS03665 or BCK_RS02415 or BCK_RS07105 or BCK_RS04950) or (BCK_RS18025 or BCK_RS07125 or BCK_RS02430 or BCK_RS07285 or BCK_RS26725 or BCK_RS25040 or BCK_RS03680 or BCK_RS04970 or BCK_RS03975 or BCK_RS21235 or BCK_RS18015 or BCK_RS18020 or BCK_RS21075 or BCK_RS02400 or BCK_RS07310 or BCK_RS25835 or BCK_RS07280 or BCK_RS26005).
- ATP [cytosol] + Glycyl-L-tyrosine [extracellular space] + H2O [cytosol] => ADP [cytosol] + Glycyl-L-tyrosine [cytosol] + H+ [cytosol] + phosphate [cytosol]. Glycyl-L-tyrosine transport via ABC system, encoded by (BCK_RS07315 or BCK_RS02410 or BCK_RS03660 or BCK_RS07100) or (BCK_RS24100 or BCK_RS07325 or BCK_RS02420 or BCK_RS03670 or BCK_RS04155 or BCK_RS23540) or (BCK_RS04950 or BCK_RS07105 or BCK_RS07320 or BCK_RS02415 or BCK_RS03665) or (BCK_RS07280 or BCK_RS26005 or BCK_RS25835 or BCK_RS02400 or BCK_RS07310 or BCK_RS18020 or BCK_RS21075 or BCK_RS18015 or BCK_RS21235 or BCK_RS03975 or BCK_RS04970 or BCK_RS03680 or BCK_RS26725 or BCK_RS25040 or BCK_RS07285 or BCK_RS07125 or BCK_RS18025 or BCK_RS02430).
- Glycine [extracellular space] + H+ [extracellular space] <=> Glycine [cytosol] + H+ [cytosol]. Glycine Reversible Transport via Proton Symport, encoded by 1217984.3.947_7.peg.
- H2O [extracellular space] <=> H2O [cytosol]. H2O Transport via Diffusion, no gene assigned.
- Hydrogen sulfide [extracellular space] <=> Hydrogen sulfide [cytosol]. h2s transport (diffusion), no gene assigned.
- ATP [cytosol] + H2O [cytosol] + Protoheme [extracellular space] => ADP [cytosol] + H+ [cytosol] + Protoheme [cytosol] + phosphate [cytosol]. Heme transport via ABC system (EC 3.6.3.41), no gene assigned.
- ATP [cytosol] + H2O [cytosol] + hexanesulfonate [extracellular space] => ADP [cytosol] + H+ [cytosol] + hexanesulfonate [cytosol] + phosphate [cytosol]. hexanesulfonate transport via ABC system, encoded by BCK_RS20885 and BCK_RS20880 and BCK_RS20890.
- ATP [cytosol] + H2O [cytosol] + Hg2+ [cytosol] => ADP [cytosol] + H+ [cytosol] + Hg2+ [extracellular space] + phosphate [cytosol]. Mercury (Hg+2) ABC transporter, encoded by BCK_RS05985 or BCK_RS17275.
- H+ [extracellular space] + L-histidine [extracellular space] <=> H+ [cytosol] + L-histidine [cytosol]. L-histidine reversible transport via proton symport, no gene assigned.
- Hypoxanthine [extracellular space] => Hypoxanthine [cytosol]. Hypoxanthine transport irreversible, encoded by BCK_RS04790 or BCK_RS04385.
- ATP [cytosol] + H2O [cytosol] + L-isoleucine [extracellular space] => ADP [cytosol] + H+ [cytosol] + L-isoleucine [cytosol] + phosphate [cytosol]. L-isoleucine transport via ABC system, encoded by 1217984.3.5001_26.peg or 1217984.3.5002_23.peg or 1217984.3.5003_24.peg or 1217984.3.5004_25.peg or 1217984.3.5005_22.peg.
- H+ [extracellular space] + L-isoleucine [extracellular space] <=> H+ [cytosol] + L-isoleucine [cytosol]. L-isoleucine reversible transport via proton symport, encoded by BCK_RS04150 or BCK_RS04810 or BCK_RS25620 or BCK_RS01150 or BCK_RS24935 or BCK_RS13140.
- L-isoleucine [extracellular space] + Sodium [extracellular space] => L-isoleucine [cytosol] + Sodium [cytosol]. Transport of L-Isoleucine  via Sodium Symport, encoded by 1217984.3.233_27.peg or 1217984.3.2524_27.peg or 1217984.3.4890_27.peg or 1217984.3.5029_27.peg or 1217984.3.840_27.peg or 1217984.3.950_27.peg.
- H+ [extracellular space] + Inosine [extracellular space] <=> H+ [cytosol] + Inosine [cytosol]. Inosine Transport in via Proton Symport, Reversible, encoded by BCK_RS09735.
- ATP [cytosol] + H2O [cytosol] + Isethionic acid [extracellular space] => ADP [cytosol] + H+ [cytosol] + Isethionic acid [cytosol] + phosphate [cytosol]. isethionate transport via ABC system, encoded by BCK_RS20885 and BCK_RS20880 and BCK_RS20890.
- Isoniazid [extracellular space] <=> Isoniazid [cytosol]. Isoniazid permease, no gene assigned.
- L-cysteate(1-) [extracellular space] + ATP [cytosol] + H2O [cytosol] => L-cysteate(1-) [cytosol] + ADP [cytosol] + H+ [cytosol] + phosphate [cytosol]. L-cysteate transport via ABC system, encoded by BCK_RS20890 and BCK_RS20885 and BCK_RS20880.
- ATP [cytosol] + H2O [cytosol] + L-leucine [extracellular space] => ADP [cytosol] + H+ [cytosol] + L-leucine [cytosol] + phosphate [cytosol]. L-leucine transport via ABC system, encoded by 1217984.3.5001_26.peg or 1217984.3.5002_23.peg or 1217984.3.5003_24.peg or 1217984.3.5004_25.peg or 1217984.3.5005_22.peg.
- H+ [extracellular space] + L-leucine [extracellular space] <=> H+ [cytosol] + L-leucine [cytosol]. L-leucine reversible transport via proton symport, encoded by BCK_RS01150 or BCK_RS24935 or BCK_RS13140 or BCK_RS04150 or BCK_RS04810 or BCK_RS25620.
- L-leucine [extracellular space] + Sodium [extracellular space] => L-leucine [cytosol] + Sodium [cytosol]. Transport of L-Leucine via Sodium Symport, encoded by 1217984.3.233_27.peg or 1217984.3.2524_27.peg or 1217984.3.4890_27.peg or 1217984.3.5029_27.peg or 1217984.3.840_27.peg or 1217984.3.950_27.peg.
- H+ [extracellular space] + L-lysine [cytosol] => H+ [cytosol] + L-lysine [extracellular space]. L-lysine transport out via proton antiport (cytoplasm to extracellular), encoded by BCK_RS23325 or BCK_RS20330 or BCK_RS25240 or BCK_RS00415 or BCK_RS26810.
- H+ [extracellular space] + L-lactate [extracellular space] <=> H+ [cytosol] + L-lactate [cytosol]. L-Lactate Reversible Transport via Proton Symport, encoded by BCK_RS09770 or WP_001099327.1 or WP_000109089.1 or BCK_RS05200 or BCK_RS02110.
- ATP [cytosol] + H2O [cytosol] + Maltohexaose [extracellular space] => ADP [cytosol] + H+ [cytosol] + Maltohexaose [cytosol] + phosphate [cytosol]. maltohexaose transport via ABC system, encoded by BCK_RS15825 or BCK_RS15830 or BCK_RS15805 or BCK_RS15820.
- ATP [cytosol] + H2O [cytosol] + maltotriose [extracellular space] => ADP [cytosol] + H+ [cytosol] + maltotriose [cytosol] + phosphate [cytosol]. Maltotriose transport via ABC system (EC 3.6.3), encoded by BCK_RS15825 and BCK_RS15830 and BCK_RS15820 and BCK_RS15805.
- ATP [cytosol] + H2O [cytosol] + Maltose [extracellular space] => ADP [cytosol] + H+ [cytosol] + Maltose [cytosol] + phosphate [cytosol]. maltose transport via ABC system (EC 3.6.3.19), encoded by BCK_RS15805 or BCK_RS26100 or (BCK_RS15830 and BCK_RS15820 and BCK_RS15825).
- Maltose [extracellular space] + Phosphoenolpyruvate [cytosol] => Maltose 6-phosphate [cytosol] + Pyruvate [cytosol]. maltose transport via PEP:Pyr PTS, encoded by unknown gene and BCK_RS06190 and BCK_RS15630 and BCK_RS06190.
- 2 H+ [extracellular space] + L-malate [extracellular space] => 2 H+ [cytosol] + L-malate [cytosol]. Malate transport via proton symport (2 H), encoded by BCK_RS18010.
- D-Mannose [extracellular space] + Phosphoenolpyruvate [cytosol] => D-Mannose 6-phosphate [cytosol] + Pyruvate [cytosol]. D-mannose transport via PEP:Pyr PTS, encoded by BCK_RS15630 and unknown genes.
- methanol [extracellular space] <=> methanol [cytosol]. Methanol Diffusion, no gene assigned.
- ATP [cytosol] + H2O [cytosol] + L-methionyl-L-alanine [extracellular space] => ADP [cytosol] + H+ [cytosol] + L-methionyl-L-alanine [cytosol] + phosphate [cytosol]. L-methionyl-L-alanine transport via ABC system, encoded by (BCK_RS03660 or BCK_RS07100 or BCK_RS07315 or BCK_RS02410) or (BCK_RS03670 or BCK_RS02420 or BCK_RS24100 or BCK_RS07325 or BCK_RS23540 or BCK_RS04155) or (BCK_RS04950 or BCK_RS07105 or BCK_RS03665 or BCK_RS02415 or BCK_RS07320) or (BCK_RS03680 or BCK_RS26725 or BCK_RS25040 or BCK_RS04970 or BCK_RS07285 or BCK_RS07125 or BCK_RS18025 or BCK_RS02430 or BCK_RS02400 or BCK_RS07310 or BCK_RS26005 or BCK_RS07280 or BCK_RS25835 or BCK_RS21235 or BCK_RS03975 or BCK_RS18020 or BCK_RS21075 or BCK_RS18015).
- ATP [cytosol] + H2O [cytosol] + D-Methionine [extracellular space] => ADP [cytosol] + H+ [cytosol] + D-Methionine [cytosol] + phosphate [cytosol]. D-methionine transport via ABC system, encoded by unknown gene and (BCK_RS06545 or BCK_RS10830) and (WP_000735105.1 or BCK_RS10840 or BCK_RS06540 or WP_000722401.1 or WP_000721607.1 or BCK_RS10835).
- ATP [cytosol] + H2O [cytosol] + L-Methionine Sulfoxide [extracellular space] => ADP [cytosol] + H+ [cytosol] + L-Methionine Sulfoxide [cytosol] + phosphate [cytosol]. L-methionine S-oxide transport via ABC system, encoded by unknown gene and (BCK_RS10830 or BCK_RS06545) and (BCK_RS06540 or BCK_RS10840 or WP_000735105.1 or WP_000721607.1 or BCK_RS10835 or WP_000722401.1).
- ATP [cytosol] + H2O [cytosol] + L-methionine-R-sulfoxide [extracellular space] => ADP [cytosol] + H+ [cytosol] + L-methionine-R-sulfoxide [cytosol] + phosphate [cytosol]. L-methionine R-oxide transport via ABC system, encoded by (BCK_RS10840 or BCK_RS06540 or WP_000735105.1 or BCK_RS10835 or WP_000721607.1 or WP_000722401.1) and (BCK_RS06545 or BCK_RS10830) and unknown gene.
- ATP [cytosol] + H2O [cytosol] + L-methionine [extracellular space] => ADP [cytosol] + H+ [cytosol] + L-methionine [cytosol] + phosphate [cytosol]. L-methionine transport via ABC system, encoded by 1217984.3.1281_25.peg or 1217984.3.1282_24.peg or 1217984.3.1283_23.peg or 1217984.3.2085_23.peg or 1217984.3.2086_23.peg or 1217984.3.2087_24.peg or 1217984.3.2088_25.peg or 1217984.3.2089_25.peg or 1217984.3.4344_28.peg or 1217984.3.4345_27.peg or 1217984.3.4346_26.peg.
- H+ [extracellular space] + L-methionine [extracellular space] <=> H+ [cytosol] + L-methionine [cytosol]. L-methionine reversible transport via proton symport, encoded by 1217984.3.240.peg.
- Menaquinone 8 [cytosol] <=> Menaquinone 8 [extracellular space]. Menaquinone Secretion/ Uptake (Menaquinone 8), no gene assigned.
- D-Mannitol [extracellular space] + Phosphoenolpyruvate [cytosol] => D-Mannitol 1-phosphate [cytosol] + Pyruvate [cytosol]. mannitol transport via PEP:Pyr PTS, encoded by unknown genes and BCK_RS15630 and unknown gene.
- H+ [extracellular space] + Mn2+ [extracellular space] => H+ [cytosol] + Mn2+ [cytosol]. manganese transport in via proton symport, encoded by BCK_RS25805.
- ATP [cytosol] + H2O [cytosol] + Molybdate [extracellular space] => ADP [cytosol] + H+ [cytosol] + Molybdate [cytosol] + phosphate [cytosol]. molybdate transport via ABC system (EC 3.6.3.29), encoded by BCK_RS07240.
- ATP [cytosol] + H2O [cytosol] + 3-(n-Morpholino)Propanesulfonic Acid [extracellular space] => ADP [cytosol] + H+ [cytosol] + 3-(n-Morpholino)Propanesulfonic Acid [cytosol] + phosphate [cytosol]. MOPS transport via ABC system, encoded by BCK_RS20890 and BCK_RS20880 and BCK_RS20885.
- Menaquinone 7 [cytosol] => Menaquinone 7 [extracellular space]. Menaquinone 7 secretion, no gene assigned.
- ATP [cytosol] + H2O [cytosol] + methanesulfonate [extracellular space] => ADP [cytosol] + H+ [cytosol] + methanesulfonate [cytosol] + phosphate [cytosol]. methanesulfonate transport via ABC system (periplasm), encoded by BCK_RS20890 and BCK_RS20880 and BCK_RS20885.
- Nicotinate [extracellular space] => Nicotinate [cytosol]. Uptake of Nicotinic Acid, encoded by 1217984.3.1670.peg.
- H+ [extracellular space] + Sodium [cytosol] <=> H+ [cytosol] + Sodium [extracellular space]. Sodium Proton Antiporter (H:Na Is 1:1), encoded by BCK_RS12115 or (BCK_RS10550 or BCK_RS04070) or BCK_RS04765 or (BCK_RS04765 and (WP_000843989.1 or BCK_RS06400 or WP_000711546.1 or WP_000253749.1)).
- Ammonium [extracellular space] <=> Ammonium [cytosol]. Transport of Ammonium ion (EC 3.2.1.18), no gene assigned.
- ATP [cytosol] + H2O [cytosol] + nickel [extracellular space] => ADP [cytosol] + H+ [cytosol] + nickel [cytosol] + phosphate [cytosol]. nickel transport via ABC system (EC 3.6.3.24), encoded by BCK_RS17755.
- NMN [extracellular space] => NMN [cytosol]. NMN permease, encoded by 1217984.3.1397_8.peg.
- H+ [extracellular space] + Nitrate [extracellular space] => H+ [cytosol] + Nitrate [cytosol]. nitrate transport in via proton symport, encoded by BCK_RS24545.
- Nitrite [cytosol] + Nitrate [extracellular space] => Nitrite [extracellular space] + Nitrate [cytosol]. nitrate transport in via nitrite antiport, encoded by 1217984.3.4813_9.peg.
- O2 [extracellular space] => O2 [cytosol]. O2 transport in via diffusion, no gene assigned.
- H+ [extracellular space] + Orotate [extracellular space] => H+ [cytosol] + Orotate [cytosol]. Orotate Transporter, no gene assigned.
- oxalate(2-) [cytosol] => oxalate(2-) [extracellular space]. Oxalate secretion by diffusion, no gene assigned.
- ATP [cytosol] + H2O [cytosol] + Lead [cytosol] => ADP [cytosol] + H+ [cytosol] + Lead [extracellular space] + phosphate [cytosol]. Lead (Pb+2) ABC transporter, encoded by BCK_RS05985 or BCK_RS17275.
- Pimelate [extracellular space] <=> Pimelate [cytosol]. pimelate transport via diffusion, reversible, no gene assigned.
- ATP [cytosol] + H2O [cytosol] + phosphate [extracellular space] => ADP [cytosol] + H+ [cytosol] + 2 phosphate [cytosol]. phosphate transport via ABC system (EC 3.6.3.27), encoded by BCK_RS14470 and (BCK_RS14455 or BCK_RS04670) and (BCK_RS04665 or BCK_RS14460) and (BCK_RS14465 or BCK_RS04660).
- H+ [extracellular space] + phosphate [extracellular space] => H+ [cytosol] + phosphate [cytosol]. PIt6b irreversible, encoded by BCK_RS01095.
- 3 Sodium [extracellular space] + phosphate [extracellular space] => 3 Sodium [cytosol] + phosphate [cytosol]. PIt7ir, encoded by BCK_RS04230.
- Sodium [extracellular space] + (R)-Pantothenate [extracellular space] => Sodium [cytosol] + (R)-Pantothenate [cytosol]. Pantothenate sodium symporter, encoded by 1217984.3.3526_1.peg or 1217984.3.433_1.peg.
- H+ [cytosol] + Diphosphate [cytosol] => H+ [extracellular space] + Diphosphate [extracellular space]. Diphosphate export via proton symport, encoded by BCK_RS01095.
- L-proline [extracellular space] <=> L-proline [cytosol]. Transport of Proline via Pat4, encoded by BCK_RS20430.
- H+ [extracellular space] + L-proline [extracellular space] => H+ [cytosol] + L-proline [cytosol]. L proline transport in via proton symport, encoded by BCK_RS20430.
- Sodium [extracellular space] + L-proline [extracellular space] => Sodium [cytosol] + L-proline [cytosol]. Na+/Proline-L Symporter, encoded by BCK_RS02160.
- ATP [cytosol] + H2O [cytosol] + Putrescine [extracellular space] => ADP [cytosol] + H+ [cytosol] + phosphate [cytosol] + Putrescine [cytosol]. Putrescine-ABC transport (EC 3.6.3.31), encoded by BCK_RS01930 and unknown gene and BCK_RS01935 and BCK_RS01940 and unknown genes and BCK_RS01945.
- H+ [extracellular space] + Riboflavin [extracellular space] <=> H+ [cytosol] + Riboflavin [cytosol]. riboflavin transport in via proton symport reversible, encoded by BCK_RS00955.
- ATP [cytosol] + H2O [cytosol] + Riboflavin [extracellular space] => ADP [cytosol] + H+ [cytosol] + phosphate [cytosol] + Riboflavin [cytosol]. Riboflavin Transport (ATP Dependent), encoded by 1217984.3.195.peg.
- Phosphoenolpyruvate [cytosol] + Salicin [extracellular space] => Pyruvate [cytosol] + Salicin 6-phosphate [cytosol]. salicin transport via PEP:Pyr PTS, encoded by BCK_RS03450 and unknown gene and BCK_RS15630 and BCK_RS03450 and BCK_RS03450.
- Phosphoenolpyruvate [cytosol] + D-glucitol [extracellular space] => Pyruvate [cytosol] + D-Sorbitol 6-phosphate [cytosol]. D sorbitol transport via PEPPyr PTS, encoded by unknown genes and BCK_RS15630 and unknown gene.
- H+ [extracellular space] + sulfate [extracellular space] <=> H+ [cytosol] + sulfate [cytosol]. sulfate transport in via proton symport, encoded by BCK_RS04985 or WP_014893315.1 or BCK_RS03805.
- ATP [cytosol] + H2O [cytosol] + Spermidine [extracellular space] => ADP [cytosol] + H+ [cytosol] + phosphate [cytosol] + Spermidine [cytosol]. spermidine transport via ABC system (EC 3.6.3.31), encoded by unknown gene and BCK_RS01935 and BCK_RS01930 and unknown genes and BCK_RS01945 and BCK_RS01940.
- Phosphoenolpyruvate [cytosol] + Sucrose [extracellular space] => Pyruvate [cytosol] + Sucrose 6-phosphate [cytosol]. sucrose transport via PEP:Pyr PTS (EC 2.7.1.69), encoded by unknown genes and BCK_RS15630 and unknown gene.
- ATP [cytosol] + H2O [cytosol] + sulfoacetate [extracellular space] => ADP [cytosol] + H+ [cytosol] + phosphate [cytosol] + sulfoacetate [cytosol]. sulfoacetate transport via ABC system, encoded by BCK_RS20885 and BCK_RS20880 and BCK_RS20890.
- ATP [cytosol] + H2O [cytosol] + sulfate [extracellular space] => ADP [cytosol] + H+ [cytosol] + phosphate [cytosol] + sulfate [cytosol]. sulfate transport via ABC system (EC 3.6.3.25), encoded by BCK_RS02840 and BCK_RS02850 and BCK_RS02835 and BCK_RS02845.
- ATP [cytosol] + H2O [cytosol] + Taurine [extracellular space] => ADP [cytosol] + H+ [cytosol] + phosphate [cytosol] + Taurine [cytosol]. taurine transport via ABC system (EC 3.6.3.36), encoded by BCK_RS20885 and BCK_RS20880 and BCK_RS20890.
- H+ [extracellular space] + Thymidine [extracellular space] <=> H+ [cytosol] + Thymidine [cytosol]. Thymidine Transport in via Proton Symport Reversible, encoded by BCK_RS09735.
- ATP [cytosol] + H2O [cytosol] + Thiamin [extracellular space] => ADP [cytosol] + H+ [cytosol] + phosphate [cytosol] + Thiamin [cytosol]. thiamine transport via ABC system, encoded by 1217984.3.1198_25.peg or 1217984.3.1199_23.peg or 1217984.3.1200_24.peg or 1217984.3.2270_25.peg or 1217984.3.907_23.peg or 1217984.3.908_24.peg or 1217984.3.909_25.peg.
- H+ [extracellular space] + L-threonine [extracellular space] <=> H+ [cytosol] + L-threonine [cytosol]. L-threonine reversible transport via proton symport, no gene assigned.
- Phosphoenolpyruvate [cytosol] + Trehalose [extracellular space] => Pyruvate [cytosol] + alpha,alpha-Trehalose 6-phosphate [cytosol]. trehalose transport via PEP:Pyr PTS (EC 2.7.1.69), encoded by unknown gene and BCK_RS05100 and BCK_RS05100 and BCK_RS15630.
- ATP [cytosol] + H2O [cytosol] + thiosulfate(2-) [extracellular space] => ADP [cytosol] + H+ [cytosol] + phosphate [cytosol] + thiosulfate(2-) [cytosol]. thiosulfate transport via ABC system (EC 3.6.3.25), encoded by BCK_RS02850 or BCK_RS02835.
- H+ [extracellular space] + uracil [extracellular space] => H+ [cytosol] + uracil [cytosol]. uracil transport in via proton symport, encoded by BCK_RS16455.
- Urea [extracellular space] <=> Urea [cytosol]. Urea Transport via Facilitate Diffusion, encoded by BCK_RS17750.
- H+ [extracellular space] + Uridine [extracellular space] <=> H+ [cytosol] + Uridine [cytosol]. Uridine Transport in via Proton Symport Reversible, encoded by BCK_RS09735.
- ATP [cytosol] + H2O [cytosol] + L-valine [extracellular space] => ADP [cytosol] + H+ [cytosol] + phosphate [cytosol] + L-valine [cytosol]. L-valine transport via ABC system, encoded by 1217984.3.5001_26.peg or 1217984.3.5002_23.peg or 1217984.3.5003_24.peg or 1217984.3.5004_25.peg or 1217984.3.5005_22.peg.
- H+ [extracellular space] + L-valine [extracellular space] <=> H+ [cytosol] + L-valine [cytosol]. L-valine reversible transport via proton symport, encoded by BCK_RS25620 or BCK_RS04150 or BCK_RS04810 or BCK_RS13140 or BCK_RS24935 or BCK_RS01150.
- Sodium [extracellular space] + L-valine [extracellular space] => Sodium [cytosol] + L-valine [cytosol]. L-Valine Transport in via Sodium Symport, encoded by 1217984.3.233_27.peg or 1217984.3.2524_27.peg or 1217984.3.4890_27.peg or 1217984.3.5029_27.peg or 1217984.3.840_27.peg or 1217984.3.950_27.peg.
- H+ [extracellular space] + Xanthine [extracellular space] => H+ [cytosol] + Xanthine [cytosol]. xanthine transport in via proton symport, encoded by 1217984.3.108.peg or 1217984.3.1693.peg.
- L-glutamate [extracellular space] + Sodium [extracellular space] => L-glutamate [cytosol] + Sodium [cytosol]. Major Facilitator (Mfs) Tcdb:2.A.18.6.3, encoded by BCK_RS09845.
- Chloride [extracellular space] <=> Chloride [cytosol]. Major Facilitator(MFS) TCDB:2.A.1.14.6, encoded by WP_000184452.1 or BCK_RS08860.
- H+ [extracellular space] + L-serine [extracellular space] => H+ [cytosol] + L-serine [cytosol]. Major Facilitator (Mfs) Tcdb:2.A.18.8.1, encoded by BCK_RS04795 or BCK_RS18885.
- L-serine [extracellular space] <=> L-serine [cytosol]. Major Facilitator (Mfs) Tcdb:2.A.1.44.1, encoded by 1217984.3.3662_11.peg.
- 7-Aminoclonazepam [extracellular space] <=> 7-Aminoclonazepam [cytosol]. 7-Aminoclonazepam transport, reversible, hypothetical reaction, no gene assigned.
- 7-Amino Nitrozepam [extracellular space] <=> 7-Amino Nitrozepam [cytosol]. 7-Amino Nitrozepam transport, reversible, hypothetical reaction, no gene assigned.
- Chloramphenicol [extracellular space] <=> Chloramphenicol [cytosol]. Chloramphenicol transport, reversible, hypothetical reaction, no gene assigned.
- Clonazepam [extracellular space] <=> Clonazepam [cytosol]. Clonazepam transport, reversible, hypothetical reaction, no gene assigned.
- Nitrosochloramphenicol [extracellular space] <=> Nitrosochloramphenicol [cytosol]. Nitrosochloramphenicol transport, reversible, hypothetical reaction, no gene assigned.
- Nitrazepam, Benzalin, Neozepam [extracellular space] <=> Nitrazepam, Benzalin, Neozepam [cytosol]. Nitrazepam transport, reversible, hypothetical reaction, no gene assigned.
- ATP [cytosol] + Cu2+ [extracellular space] + H2O [cytosol] => ADP [cytosol] + Cu2+ [cytosol] + H+ [cytosol] + phosphate [cytosol]. Copper transport via ABC system (EC 3.6.3.4), encoded by BCK_RS17275 or BCK_RS05985.
- ATP [cytosol] + Cu2+ [cytosol] + H2O [cytosol] => ADP [cytosol] + Cu2+ [extracellular space] + H+ [cytosol] + phosphate [cytosol]. Copper export via ATPase (EC 3.6.3, 3.6.3.4), encoded by BCK_RS17275 or BCK_RS05985.
- ATP [cytosol] + H2O [cytosol] + magnesium [extracellular space] => ADP [cytosol] + H+ [cytosol] + magnesium [cytosol] + phosphate [cytosol]. magnesium transport via ABC system (EC 3.6.3.2), no gene assigned.
- magnesium [cytosol] <=> magnesium [extracellular space]. magnesium transport in/out via permease (no H+), encoded by (WP_000932390.1 or WP_000964962.1 or WP_000388895.1) or (BCK_RS24995 or BCK_RS15430 or BCK_RS19950 or WP_001998197.1).
- ATP [cytosol] + H2O [cytosol] + D-ribose [cytosol] => ADP [cytosol] + H+ [cytosol] + phosphate [cytosol] + D-ribose [extracellular space]. D-ribose transport out via ABC system, encoded by BCK_RS04905 and BCK_RS04915 and BCK_RS04920 and BCK_RS04910.
- ATP [cytosol] + H2O [cytosol] + D-ribose [extracellular space] => ADP [cytosol] + H+ [cytosol] + phosphate [cytosol] + D-ribose [cytosol]. D-ribose transport via ABC system (EC 3.6.3.17), encoded by BCK_RS04915 and BCK_RS04905 and BCK_RS04910 and BCK_RS04920.
- Succinate [cytosol] <=> Succinate [extracellular space]. Succinate transport via diffusion, no gene assigned.
- 2 H+ [extracellular space] + Succinate [extracellular space] => 2 H+ [cytosol] + Succinate [cytosol]. succinate transport via proton symport (2 H), encoded by BCK_RS18010.

Subsystem: Transport, extracellular